One subsystem of ecModel_batch (SysBioChalmers/workshops), a genome-scale metabolic model of Saccharomyces cerevisiae S288C: 374 reactions and 25 genes (part 1 of 3).

reaction | equation | compartment | EC | gene rule | PMID
C-s24 sterol reductase (No1) | ergosta-5,7,22,24(28)-tetraen-3beta-ol [endoplasmic reticulum] + H+ [endoplasmic reticulum] + NADPH [endoplasmic reticulum] + 0.00040219 prot_P25340 [cytoplasm] -> ergosterol [endoplasmic reticulum] + NADP(+) [endoplasmic reticulum] | several | - | ERG4 | -
lanosterol synthase (No1) | (S)-2,3-epoxysqualene + 6.8144e-05 prot_P38604 -> lanosterol | cytoplasm | - | ERG7 | -
cytochrome P450 lanosterol 14-alpha-demethylase (NADP) (No1) | 2 H+ + lanosterol + 3 NADPH + 3 oxygen + 8.1699e-05 prot_P10614 + 8.1699e-05 prot_P16603 -> 4,4-dimethyl-5alpha-cholesta-8,14,24-trien-3beta-ol + formate + 4 H2O + 3 NADP(+) | cytoplasm | - | ERG11 and NCP1 | -
C-14 sterol reductase (No1) | 4,4-dimethyl-5alpha-cholesta-8,14,24-trien-3beta-ol + H+ + NADPH + 0.00429 prot_P32462 -> 14-demethyllanosterol + NADP(+) | cytoplasm | - | ERG24 | -
C-4 sterol methyl oxidase (4,4-dimethylzymosterol) (No1) | 14-demethyllanosterol + 3 H+ + 3 NADPH + 3 oxygen + 3.0068e-07 prot_P53045 -> 4beta-methylzymosterol-4alpha-carboxylic acid + 4 H2O + 3 NADP(+) | cytoplasm | - | ERG25 | -
C-3 sterol dehydrogenase (4-methylzymosterol) (No1) | 4beta-methylzymosterol-4alpha-carboxylic acid + NAD + 2.3304e-08 prot_P53199 -> 3-dehydro-4-methylzymosterol + carbon dioxide + H+ + NADH | cytoplasm | - | ERG26 | -
C-3 sterol keto reductase (4-methylzymosterol) (No1) | 3-dehydro-4-methylzymosterol + H+ + NADPH + 0.00038052 prot_Q12452 -> 4alpha-methylzymosterol + NADP(+) | cytoplasm | - | ERG27 | -
C-4 methyl sterol oxidase (No1) | 4alpha-methylzymosterol + H+ + NADPH + oxygen + 3.0068e-07 prot_P53045 -> H2O + NADP(+) + zymosterol intermediate 1a | cytoplasm | - | ERG25 | -
C-3 sterol dehydrogenase (No1) | NADP(+) + zymosterol intermediate 1c + 2.3304e-08 prot_P53199 -> carbon dioxide + H+ + NADPH + zymosterol intermediate 2 | cytoplasm | - | ERG26 | -
C-3 sterol keto reductase (zymosterol) (No1) | H+ + NADPH + zymosterol intermediate 2 + 0.00038052 prot_Q12452 -> NADP(+) + zymosterol | cytoplasm | - | ERG27 | -
S-adenosyl-methionine delta-24-sterol-c-methyltransferase (No1) | S-adenosyl-L-methionine + zymosterol + 0.025253 prot_P25087 -> fecosterol + H+ + S-adenosyl-L-homocysteine | cytoplasm | - | ERG6 | -
C-8 sterol isomerase (No1) | fecosterol + 1.6633e-08 prot_P32352 -> episterol | cytoplasm | - | ERG2 | -
C-5 sterol desaturase (No1) | episterol + H+ + NADPH + oxygen + 0.018519 prot_P32353 -> ergosta-5,7,24(28)-trien-3beta-ol + 2 H2O + NADP(+) | cytoplasm | - | ERG3 | -
C-22 sterol desaturase (NADP) (No1) | ergosta-5,7,24(28)-trien-3beta-ol + H+ + NADPH + oxygen + 0.018519 prot_P54781 -> ergosta-5,7,22,24(28)-tetraen-3beta-ol + 2 H2O + NADP(+) | cytoplasm | - | ERG5 | -
C-4 methyl sterol oxidase (No1) | H+ + NADPH + oxygen + zymosterol intermediate 1a + 3.0068e-07 prot_P53045 -> 2 H2O + NADP(+) + zymosterol intermediate 1b | cytoplasm | - | ERG25 | -
C-4 methyl sterol oxidase (No1) | H+ + NADPH + oxygen + zymosterol intermediate 1b + 3.0068e-07 prot_P53045 -> H2O + NADP(+) + zymosterol intermediate 1c | cytoplasm | - | ERG25 | -
squalene epoxidase (NAD) (No1) | H+ [endoplasmic reticulum] + NADH [endoplasmic reticulum] + oxygen [endoplasmic reticulum] + squalene [endoplasmic reticulum] + 0.003655 prot_P32476 [cytoplasm] -> (S)-2,3-epoxysqualene [endoplasmic reticulum] + H2O [endoplasmic reticulum] + NAD [endoplasmic reticulum] | several | - | ERG1 | -
squalene epoxidase (NADP) (No1) | H+ [endoplasmic reticulum] + NADPH [endoplasmic reticulum] + oxygen [endoplasmic reticulum] + squalene [endoplasmic reticulum] + 0.003655 prot_P32476 [cytoplasm] -> (S)-2,3-epoxysqualene [endoplasmic reticulum] + H2O [endoplasmic reticulum] + NADP(+) [endoplasmic reticulum] | several | - | ERG1 | -
squalene synthase (No1) | 2 farnesyl diphosphate + H+ + NADPH + 0.00016835 prot_P29704 -> 2 diphosphate + NADP(+) + squalene | cytoplasm | - | ERG9 | -
1-acyl-sn-glycerol-3-phosphate acyltransferase (1-16:0, 2-18:1), lipid particle (arm) | oleoyl-CoA + 1-acyl-sn-glycerol 3-phosphate (16:0) -> pmet_r_2340 | lipid particle | - | SLC1 or TGL4 or TGL5 | -
1-acyl-sn-glycerol-3-phosphate acyltransferase (1-16:0, 2-18:1), lipid particle (No1) | 0.0037037 prot_P33333 [cytoplasm] + pmet_r_2340 [lipid particle] -> coenzyme A [lipid particle] + phosphatidate (1-16:0, 2-18:1) [lipid particle] | several | - | SLC1 | -
1-acyl-sn-glycerol-3-phosphate acyltransferase (1-16:0, 2-18:1), lipid particle (No2) | pmet_r_2340 [lipid particle] + 2.2584e-05 prot_P36165 [cytoplasm] -> coenzyme A [lipid particle] + phosphatidate (1-16:0, 2-18:1) [lipid particle] | several | - | TGL4 | -
1-acyl-sn-glycerol-3-phosphate acyltransferase (1-16:0, 2-18:1), lipid particle (No3) | pmet_r_2340 [lipid particle] + 2.2584e-05 prot_Q12043 [cytoplasm] -> coenzyme A [lipid particle] + phosphatidate (1-16:0, 2-18:1) [lipid particle] | several | - | TGL5 | -
1-acyl-sn-glycerol-3-phosphate acyltransferase (1-16:1, 2-18:1), lipid particle (arm) | oleoyl-CoA + 1-acyl-sn-glycerol 3-phosphate (16:1) -> pmet_r_2341 | lipid particle | - | SLC1 or TGL4 or TGL5 | -
1-acyl-sn-glycerol-3-phosphate acyltransferase (1-16:1, 2-18:1), lipid particle (No1) | 0.0037037 prot_P33333 [cytoplasm] + pmet_r_2341 [lipid particle] -> coenzyme A [lipid particle] + phosphatidate (1-16:1, 2-18:1) [lipid particle] | several | - | SLC1 | -
1-acyl-sn-glycerol-3-phosphate acyltransferase (1-16:1, 2-18:1), lipid particle (No2) | 2.2584e-05 prot_P36165 [cytoplasm] + pmet_r_2341 [lipid particle] -> coenzyme A [lipid particle] + phosphatidate (1-16:1, 2-18:1) [lipid particle] | several | - | TGL4 | -
1-acyl-sn-glycerol-3-phosphate acyltransferase (1-16:1, 2-18:1), lipid particle (No3) | 2.2584e-05 prot_Q12043 [cytoplasm] + pmet_r_2341 [lipid particle] -> coenzyme A [lipid particle] + phosphatidate (1-16:1, 2-18:1) [lipid particle] | several | - | TGL5 | -
1-acyl-sn-glycerol-3-phosphate acyltransferase (1-18:0, 2-18:1), lipid particle (arm) | oleoyl-CoA + 1-acyl-sn-glycerol 3-phosphate (18:0) -> pmet_r_2342 | lipid particle | - | SLC1 or TGL4 or TGL5 | -
1-acyl-sn-glycerol-3-phosphate acyltransferase (1-18:0, 2-18:1), lipid particle (No1) | 0.0037037 prot_P33333 [cytoplasm] + pmet_r_2342 [lipid particle] -> coenzyme A [lipid particle] + phosphatidate (1-18:0, 2-18:1) [lipid particle] | several | - | SLC1 | -
1-acyl-sn-glycerol-3-phosphate acyltransferase (1-18:0, 2-18:1), lipid particle (No2) | 2.2584e-05 prot_P36165 [cytoplasm] + pmet_r_2342 [lipid particle] -> coenzyme A [lipid particle] + phosphatidate (1-18:0, 2-18:1) [lipid particle] | several | - | TGL4 | -
1-acyl-sn-glycerol-3-phosphate acyltransferase (1-18:0, 2-18:1), lipid particle (No3) | 2.2584e-05 prot_Q12043 [cytoplasm] + pmet_r_2342 [lipid particle] -> coenzyme A [lipid particle] + phosphatidate (1-18:0, 2-18:1) [lipid particle] | several | - | TGL5 | -
1-acyl-sn-glycerol-3-phosphate acyltransferase (1-18:1, 2-18:1), lipid particle (arm) | oleoyl-CoA + 1-acyl-sn-glycerol 3-phosphate (18:1) -> pmet_r_2343 | lipid particle | - | SLC1 or TGL4 or TGL5 | -
1-acyl-sn-glycerol-3-phosphate acyltransferase (1-18:1, 2-18:1), lipid particle (No1) | 0.0037037 prot_P33333 [cytoplasm] + pmet_r_2343 [lipid particle] -> coenzyme A [lipid particle] + phosphatidate (1-18:1, 2-18:1) [lipid particle] | several | - | SLC1 | -
1-acyl-sn-glycerol-3-phosphate acyltransferase (1-18:1, 2-18:1), lipid particle (No2) | 2.2584e-05 prot_P36165 [cytoplasm] + pmet_r_2343 [lipid particle] -> coenzyme A [lipid particle] + phosphatidate (1-18:1, 2-18:1) [lipid particle] | several | - | TGL4 | -
1-acyl-sn-glycerol-3-phosphate acyltransferase (1-18:1, 2-18:1), lipid particle (No3) | 2.2584e-05 prot_Q12043 [cytoplasm] + pmet_r_2343 [lipid particle] -> coenzyme A [lipid particle] + phosphatidate (1-18:1, 2-18:1) [lipid particle] | several | - | TGL5 | -
diacylglycerol acyltransferase (1-16:0, 2-16:1, 3-16:0), ER membrane (arm) | palmitoyl-CoA + diglyceride (1-16:0, 2-16:1) -> pmet_r_2368 | endoplasmic reticulum membrane | - | ARE1 or ARE2 or DGA1 | -
diacylglycerol acyltransferase (1-16:0, 2-16:1, 3-16:0), ER membrane (No1) | 2.69e-08 prot_P25628 [cytoplasm] + pmet_r_2368 [endoplasmic reticulum membrane] -> coenzyme A [endoplasmic reticulum membrane] + triglyceride (1-16:0, 2-16:1, 3-16:0) [endoplasmic reticulum membrane] | several | - | ARE1 | -
diacylglycerol acyltransferase (1-16:0, 2-16:1, 3-16:0), ER membrane (No2) | 2.69e-08 prot_P53629 [cytoplasm] + pmet_r_2368 [endoplasmic reticulum membrane] -> coenzyme A [endoplasmic reticulum membrane] + triglyceride (1-16:0, 2-16:1, 3-16:0) [endoplasmic reticulum membrane] | several | - | ARE2 | -
diacylglycerol acyltransferase (1-16:0, 2-16:1, 3-16:0), ER membrane (No3) | pmet_r_2368 [endoplasmic reticulum membrane] + 0.00030193 prot_Q08650 [cytoplasm] -> coenzyme A [endoplasmic reticulum membrane] + triglyceride (1-16:0, 2-16:1, 3-16:0) [endoplasmic reticulum membrane] | several | - | DGA1 | -
diacylglycerol acyltransferase (1-16:0, 2-18:1, 3-16:0), ER membrane (arm) | palmitoyl-CoA + diglyceride (1-16:0, 2-18:1) -> pmet_r_2369 | endoplasmic reticulum membrane | - | ARE1 or ARE2 or DGA1 | -
diacylglycerol acyltransferase (1-16:0, 2-18:1, 3-16:0), ER membrane (No1) | 2.69e-08 prot_P25628 [cytoplasm] + pmet_r_2369 [endoplasmic reticulum membrane] -> coenzyme A [endoplasmic reticulum membrane] + triglyceride (1-16:0, 2-18:1, 3-16:0) [endoplasmic reticulum membrane] | several | - | ARE1 | -
diacylglycerol acyltransferase (1-16:0, 2-18:1, 3-16:0), ER membrane (No2) | 2.69e-08 prot_P53629 [cytoplasm] + pmet_r_2369 [endoplasmic reticulum membrane] -> coenzyme A [endoplasmic reticulum membrane] + triglyceride (1-16:0, 2-18:1, 3-16:0) [endoplasmic reticulum membrane] | several | - | ARE2 | -
diacylglycerol acyltransferase (1-16:0, 2-18:1, 3-16:0), ER membrane (No3) | 0.00030193 prot_Q08650 [cytoplasm] + pmet_r_2369 [endoplasmic reticulum membrane] -> coenzyme A [endoplasmic reticulum membrane] + triglyceride (1-16:0, 2-18:1, 3-16:0) [endoplasmic reticulum membrane] | several | - | DGA1 | -
diacylglycerol acyltransferase (1-16:1, 2-16:1, 3-16:0), ER membrane (arm) | palmitoyl-CoA + diglyceride (1-16:1, 2-16:1) -> pmet_r_2370 | endoplasmic reticulum membrane | - | ARE1 or ARE2 or DGA1 | -
diacylglycerol acyltransferase (1-16:1, 2-16:1, 3-16:0), ER membrane (No1) | 2.69e-08 prot_P25628 [cytoplasm] + pmet_r_2370 [endoplasmic reticulum membrane] -> coenzyme A [endoplasmic reticulum membrane] + triglyceride (1-16:1, 2-16:1, 3-16:0) [endoplasmic reticulum membrane] | several | - | ARE1 | -
diacylglycerol acyltransferase (1-16:1, 2-16:1, 3-16:0), ER membrane (No2) | 2.69e-08 prot_P53629 [cytoplasm] + pmet_r_2370 [endoplasmic reticulum membrane] -> coenzyme A [endoplasmic reticulum membrane] + triglyceride (1-16:1, 2-16:1, 3-16:0) [endoplasmic reticulum membrane] | several | - | ARE2 | -
diacylglycerol acyltransferase (1-16:1, 2-16:1, 3-16:0), ER membrane (No3) | 0.00030193 prot_Q08650 [cytoplasm] + pmet_r_2370 [endoplasmic reticulum membrane] -> coenzyme A [endoplasmic reticulum membrane] + triglyceride (1-16:1, 2-16:1, 3-16:0) [endoplasmic reticulum membrane] | several | - | DGA1 | -
diacylglycerol acyltransferase (1-16:1, 2-18:1, 3-16:0), ER membrane (arm) | palmitoyl-CoA + diglyceride (1-16:1, 2-18:1) -> pmet_r_2371 | endoplasmic reticulum membrane | - | ARE1 or ARE2 or DGA1 | -
diacylglycerol acyltransferase (1-16:1, 2-18:1, 3-16:0), ER membrane (No1) | 2.69e-08 prot_P25628 [cytoplasm] + pmet_r_2371 [endoplasmic reticulum membrane] -> coenzyme A [endoplasmic reticulum membrane] + triglyceride (1-16:1, 2-18:1, 3-16:0) [endoplasmic reticulum membrane] | several | - | ARE1 | -
diacylglycerol acyltransferase (1-16:1, 2-18:1, 3-16:0), ER membrane (No2) | 2.69e-08 prot_P53629 [cytoplasm] + pmet_r_2371 [endoplasmic reticulum membrane] -> coenzyme A [endoplasmic reticulum membrane] + triglyceride (1-16:1, 2-18:1, 3-16:0) [endoplasmic reticulum membrane] | several | - | ARE2 | -
diacylglycerol acyltransferase (1-16:1, 2-18:1, 3-16:0), ER membrane (No3) | 0.00030193 prot_Q08650 [cytoplasm] + pmet_r_2371 [endoplasmic reticulum membrane] -> coenzyme A [endoplasmic reticulum membrane] + triglyceride (1-16:1, 2-18:1, 3-16:0) [endoplasmic reticulum membrane] | several | - | DGA1 | -
diacylglycerol acyltransferase (1-18:0, 2-16:1, 3-16:0), ER membrane (arm) | palmitoyl-CoA + diglyceride (1-18:0, 2-16:1) -> pmet_r_2372 | endoplasmic reticulum membrane | - | ARE1 or ARE2 or DGA1 | -
diacylglycerol acyltransferase (1-18:0, 2-16:1, 3-16:0), ER membrane (No1) | 2.69e-08 prot_P25628 [cytoplasm] + pmet_r_2372 [endoplasmic reticulum membrane] -> coenzyme A [endoplasmic reticulum membrane] + triglyceride (1-18:0, 2-16:1, 3-16:0) [endoplasmic reticulum membrane] | several | - | ARE1 | -
diacylglycerol acyltransferase (1-18:0, 2-16:1, 3-16:0), ER membrane (No2) | 2.69e-08 prot_P53629 [cytoplasm] + pmet_r_2372 [endoplasmic reticulum membrane] -> coenzyme A [endoplasmic reticulum membrane] + triglyceride (1-18:0, 2-16:1, 3-16:0) [endoplasmic reticulum membrane] | several | - | ARE2 | -
diacylglycerol acyltransferase (1-18:0, 2-16:1, 3-16:0), ER membrane (No3) | 0.00030193 prot_Q08650 [cytoplasm] + pmet_r_2372 [endoplasmic reticulum membrane] -> coenzyme A [endoplasmic reticulum membrane] + triglyceride (1-18:0, 2-16:1, 3-16:0) [endoplasmic reticulum membrane] | several | - | DGA1 | -
diacylglycerol acyltransferase (1-18:0, 2-18:1, 3-16:0), ER membrane (arm) | palmitoyl-CoA + diglyceride (1-18:0, 2-18:1) -> pmet_r_2373 | endoplasmic reticulum membrane | - | ARE1 or ARE2 or DGA1 | -
diacylglycerol acyltransferase (1-18:0, 2-18:1, 3-16:0), ER membrane (No1) | 2.69e-08 prot_P25628 [cytoplasm] + pmet_r_2373 [endoplasmic reticulum membrane] -> coenzyme A [endoplasmic reticulum membrane] + triglyceride (1-18:0, 2-18:1, 3-16:0) [endoplasmic reticulum membrane] | several | - | ARE1 | -
diacylglycerol acyltransferase (1-18:0, 2-18:1, 3-16:0), ER membrane (No2) | 2.69e-08 prot_P53629 [cytoplasm] + pmet_r_2373 [endoplasmic reticulum membrane] -> coenzyme A [endoplasmic reticulum membrane] + triglyceride (1-18:0, 2-18:1, 3-16:0) [endoplasmic reticulum membrane] | several | - | ARE2 | -
diacylglycerol acyltransferase (1-18:0, 2-18:1, 3-16:0), ER membrane (No3) | 0.00030193 prot_Q08650 [cytoplasm] + pmet_r_2373 [endoplasmic reticulum membrane] -> coenzyme A [endoplasmic reticulum membrane] + triglyceride (1-18:0, 2-18:1, 3-16:0) [endoplasmic reticulum membrane] | several | - | DGA1 | -
diacylglycerol acyltransferase (1-18:1, 2-16:1, 3-16:0), ER membrane (arm) | palmitoyl-CoA + diglyceride (1-18:1, 2-16:1) -> pmet_r_2374 | endoplasmic reticulum membrane | - | ARE1 or ARE2 or DGA1 | -
diacylglycerol acyltransferase (1-18:1, 2-16:1, 3-16:0), ER membrane (No1) | 2.69e-08 prot_P25628 [cytoplasm] + pmet_r_2374 [endoplasmic reticulum membrane] -> coenzyme A [endoplasmic reticulum membrane] + triglyceride (1-18:1, 2-16:1, 3-16:0) [endoplasmic reticulum membrane] | several | - | ARE1 | -
diacylglycerol acyltransferase (1-18:1, 2-16:1, 3-16:0), ER membrane (No2) | 2.69e-08 prot_P53629 [cytoplasm] + pmet_r_2374 [endoplasmic reticulum membrane] -> coenzyme A [endoplasmic reticulum membrane] + triglyceride (1-18:1, 2-16:1, 3-16:0) [endoplasmic reticulum membrane] | several | - | ARE2 | -
diacylglycerol acyltransferase (1-18:1, 2-16:1, 3-16:0), ER membrane (No3) | 0.00030193 prot_Q08650 [cytoplasm] + pmet_r_2374 [endoplasmic reticulum membrane] -> coenzyme A [endoplasmic reticulum membrane] + triglyceride (1-18:1, 2-16:1, 3-16:0) [endoplasmic reticulum membrane] | several | - | DGA1 | -
diacylglycerol acyltransferase (1-18:1, 2-18:1, 3-16:0), ER membrane (arm) | palmitoyl-CoA + diglyceride (1-18:1, 2-18:1) -> pmet_r_2375 | endoplasmic reticulum membrane | - | ARE1 or ARE2 or DGA1 | -
diacylglycerol acyltransferase (1-18:1, 2-18:1, 3-16:0), ER membrane (No1) | 2.69e-08 prot_P25628 [cytoplasm] + pmet_r_2375 [endoplasmic reticulum membrane] -> coenzyme A [endoplasmic reticulum membrane] + triglyceride (1-18:1, 2-18:1, 3-16:0) [endoplasmic reticulum membrane] | several | - | ARE1 | -
diacylglycerol acyltransferase (1-18:1, 2-18:1, 3-16:0), ER membrane (No2) | 2.69e-08 prot_P53629 [cytoplasm] + pmet_r_2375 [endoplasmic reticulum membrane] -> coenzyme A [endoplasmic reticulum membrane] + triglyceride (1-18:1, 2-18:1, 3-16:0) [endoplasmic reticulum membrane] | several | - | ARE2 | -
diacylglycerol acyltransferase (1-18:1, 2-18:1, 3-16:0), ER membrane (No3) | 0.00030193 prot_Q08650 [cytoplasm] + pmet_r_2375 [endoplasmic reticulum membrane] -> coenzyme A [endoplasmic reticulum membrane] + triglyceride (1-18:1, 2-18:1, 3-16:0) [endoplasmic reticulum membrane] | several | - | DGA1 | -
diacylglycerol acyltransferase (1-16:0, 2-16:1, 3-18:0), ER membrane (arm) | stearoyl-CoA + diglyceride (1-16:0, 2-16:1) -> pmet_r_2384 | endoplasmic reticulum membrane | - | ARE1 or ARE2 or DGA1 | -
diacylglycerol acyltransferase (1-16:0, 2-16:1, 3-18:0), ER membrane (No1) | 2.69e-08 prot_P25628 [cytoplasm] + pmet_r_2384 [endoplasmic reticulum membrane] -> coenzyme A [endoplasmic reticulum membrane] + triglyceride (1-16:0, 2-16:1, 3-18:0) [endoplasmic reticulum membrane] | several | - | ARE1 | -
diacylglycerol acyltransferase (1-16:0, 2-16:1, 3-18:0), ER membrane (No2) | 2.69e-08 prot_P53629 [cytoplasm] + pmet_r_2384 [endoplasmic reticulum membrane] -> coenzyme A [endoplasmic reticulum membrane] + triglyceride (1-16:0, 2-16:1, 3-18:0) [endoplasmic reticulum membrane] | several | - | ARE2 | -
diacylglycerol acyltransferase (1-16:0, 2-16:1, 3-18:0), ER membrane (No3) | 0.00030193 prot_Q08650 [cytoplasm] + pmet_r_2384 [endoplasmic reticulum membrane] -> coenzyme A [endoplasmic reticulum membrane] + triglyceride (1-16:0, 2-16:1, 3-18:0) [endoplasmic reticulum membrane] | several | - | DGA1 | -
diacylglycerol acyltransferase (1-16:0, 2-18:1, 3-18:0), ER membrane (arm) | stearoyl-CoA + diglyceride (1-16:0, 2-18:1) -> pmet_r_2385 | endoplasmic reticulum membrane | - | ARE1 or ARE2 or DGA1 | -
diacylglycerol acyltransferase (1-16:0, 2-18:1, 3-18:0), ER membrane (No1) | 2.69e-08 prot_P25628 [cytoplasm] + pmet_r_2385 [endoplasmic reticulum membrane] -> coenzyme A [endoplasmic reticulum membrane] + triglyceride (1-16:0, 2-18:1, 3-18:0) [endoplasmic reticulum membrane] | several | - | ARE1 | -
diacylglycerol acyltransferase (1-16:0, 2-18:1, 3-18:0), ER membrane (No2) | 2.69e-08 prot_P53629 [cytoplasm] + pmet_r_2385 [endoplasmic reticulum membrane] -> coenzyme A [endoplasmic reticulum membrane] + triglyceride (1-16:0, 2-18:1, 3-18:0) [endoplasmic reticulum membrane] | several | - | ARE2 | -
diacylglycerol acyltransferase (1-16:0, 2-18:1, 3-18:0), ER membrane (No3) | 0.00030193 prot_Q08650 [cytoplasm] + pmet_r_2385 [endoplasmic reticulum membrane] -> coenzyme A [endoplasmic reticulum membrane] + triglyceride (1-16:0, 2-18:1, 3-18:0) [endoplasmic reticulum membrane] | several | - | DGA1 | -
diacylglycerol acyltransferase (1-16:1, 2-16:1, 3-18:0), ER membrane (arm) | stearoyl-CoA + diglyceride (1-16:1, 2-16:1) -> pmet_r_2386 | endoplasmic reticulum membrane | - | ARE1 or ARE2 or DGA1 | -
diacylglycerol acyltransferase (1-16:1, 2-16:1, 3-18:0), ER membrane (No1) | 2.69e-08 prot_P25628 [cytoplasm] + pmet_r_2386 [endoplasmic reticulum membrane] -> coenzyme A [endoplasmic reticulum membrane] + triglyceride (1-16:1, 2-16:1, 3-18:0) [endoplasmic reticulum membrane] | several | - | ARE1 | -
diacylglycerol acyltransferase (1-16:1, 2-16:1, 3-18:0), ER membrane (No2) | 2.69e-08 prot_P53629 [cytoplasm] + pmet_r_2386 [endoplasmic reticulum membrane] -> coenzyme A [endoplasmic reticulum membrane] + triglyceride (1-16:1, 2-16:1, 3-18:0) [endoplasmic reticulum membrane] | several | - | ARE2 | -
diacylglycerol acyltransferase (1-16:1, 2-16:1, 3-18:0), ER membrane (No3) | 0.00030193 prot_Q08650 [cytoplasm] + pmet_r_2386 [endoplasmic reticulum membrane] -> coenzyme A [endoplasmic reticulum membrane] + triglyceride (1-16:1, 2-16:1, 3-18:0) [endoplasmic reticulum membrane] | several | - | DGA1 | -
diacylglycerol acyltransferase (1-16:1, 2-18:1, 3-18:0), ER membrane (arm) | stearoyl-CoA + diglyceride (1-16:1, 2-18:1) -> pmet_r_2387 | endoplasmic reticulum membrane | - | ARE1 or ARE2 or DGA1 | -
diacylglycerol acyltransferase (1-16:1, 2-18:1, 3-18:0), ER membrane (No1) | 2.69e-08 prot_P25628 [cytoplasm] + pmet_r_2387 [endoplasmic reticulum membrane] -> coenzyme A [endoplasmic reticulum membrane] + triglyceride (1-16:1, 2-18:1, 3-18:0) [endoplasmic reticulum membrane] | several | - | ARE1 | -
diacylglycerol acyltransferase (1-16:1, 2-18:1, 3-18:0), ER membrane (No2) | 2.69e-08 prot_P53629 [cytoplasm] + pmet_r_2387 [endoplasmic reticulum membrane] -> coenzyme A [endoplasmic reticulum membrane] + triglyceride (1-16:1, 2-18:1, 3-18:0) [endoplasmic reticulum membrane] | several | - | ARE2 | -
diacylglycerol acyltransferase (1-16:1, 2-18:1, 3-18:0), ER membrane (No3) | 0.00030193 prot_Q08650 [cytoplasm] + pmet_r_2387 [endoplasmic reticulum membrane] -> coenzyme A [endoplasmic reticulum membrane] + triglyceride (1-16:1, 2-18:1, 3-18:0) [endoplasmic reticulum membrane] | several | - | DGA1 | -
diacylglycerol acyltransferase (1-18:0, 2-16:1, 3-18:0), ER membrane (arm) | stearoyl-CoA + diglyceride (1-18:0, 2-16:1) -> pmet_r_2388 | endoplasmic reticulum membrane | - | ARE1 or ARE2 or DGA1 | -
diacylglycerol acyltransferase (1-18:0, 2-16:1, 3-18:0), ER membrane (No1) | 2.69e-08 prot_P25628 [cytoplasm] + pmet_r_2388 [endoplasmic reticulum membrane] -> coenzyme A [endoplasmic reticulum membrane] + triglyceride (1-18:0, 2-16:1, 3-18:0) [endoplasmic reticulum membrane] | several | - | ARE1 | -
diacylglycerol acyltransferase (1-18:0, 2-16:1, 3-18:0), ER membrane (No2) | 2.69e-08 prot_P53629 [cytoplasm] + pmet_r_2388 [endoplasmic reticulum membrane] -> coenzyme A [endoplasmic reticulum membrane] + triglyceride (1-18:0, 2-16:1, 3-18:0) [endoplasmic reticulum membrane] | several | - | ARE2 | -
diacylglycerol acyltransferase (1-18:0, 2-16:1, 3-18:0), ER membrane (No3) | 0.00030193 prot_Q08650 [cytoplasm] + pmet_r_2388 [endoplasmic reticulum membrane] -> coenzyme A [endoplasmic reticulum membrane] + triglyceride (1-18:0, 2-16:1, 3-18:0) [endoplasmic reticulum membrane] | several | - | DGA1 | -
diacylglycerol acyltransferase (1-18:0, 2-18:1, 3-18:0), ER membrane (arm) | stearoyl-CoA + diglyceride (1-18:0, 2-18:1) -> pmet_r_2389 | endoplasmic reticulum membrane | - | ARE1 or ARE2 or DGA1 | -
diacylglycerol acyltransferase (1-18:0, 2-18:1, 3-18:0), ER membrane (No1) | 2.69e-08 prot_P25628 [cytoplasm] + pmet_r_2389 [endoplasmic reticulum membrane] -> coenzyme A [endoplasmic reticulum membrane] + triglyceride (1-18:0, 2-18:1, 3-18:0) [endoplasmic reticulum membrane] | several | - | ARE1 | -
diacylglycerol acyltransferase (1-18:0, 2-18:1, 3-18:0), ER membrane (No2) | 2.69e-08 prot_P53629 [cytoplasm] + pmet_r_2389 [endoplasmic reticulum membrane] -> coenzyme A [endoplasmic reticulum membrane] + triglyceride (1-18:0, 2-18:1, 3-18:0) [endoplasmic reticulum membrane] | several | - | ARE2 | -
diacylglycerol acyltransferase (1-18:0, 2-18:1, 3-18:0), ER membrane (No3) | 0.00030193 prot_Q08650 [cytoplasm] + pmet_r_2389 [endoplasmic reticulum membrane] -> coenzyme A [endoplasmic reticulum membrane] + triglyceride (1-18:0, 2-18:1, 3-18:0) [endoplasmic reticulum membrane] | several | - | DGA1 | -
diacylglycerol acyltransferase (1-18:1, 2-16:1, 3-18:0), ER membrane (arm) | stearoyl-CoA + diglyceride (1-18:1, 2-16:1) -> pmet_r_2390 | endoplasmic reticulum membrane | - | ARE1 or ARE2 or DGA1 | -
diacylglycerol acyltransferase (1-18:1, 2-16:1, 3-18:0), ER membrane (No1) | 2.69e-08 prot_P25628 [cytoplasm] + pmet_r_2390 [endoplasmic reticulum membrane] -> coenzyme A [endoplasmic reticulum membrane] + triglyceride (1-18:1, 2-16:1, 3-18:0) [endoplasmic reticulum membrane] | several | - | ARE1 | -
diacylglycerol acyltransferase (1-18:1, 2-16:1, 3-18:0), ER membrane (No2) | 2.69e-08 prot_P53629 [cytoplasm] + pmet_r_2390 [endoplasmic reticulum membrane] -> coenzyme A [endoplasmic reticulum membrane] + triglyceride (1-18:1, 2-16:1, 3-18:0) [endoplasmic reticulum membrane] | several | - | ARE2 | -
diacylglycerol acyltransferase (1-18:1, 2-16:1, 3-18:0), ER membrane (No3) | 0.00030193 prot_Q08650 [cytoplasm] + pmet_r_2390 [endoplasmic reticulum membrane] -> coenzyme A [endoplasmic reticulum membrane] + triglyceride (1-18:1, 2-16:1, 3-18:0) [endoplasmic reticulum membrane] | several | - | DGA1 | -
diacylglycerol acyltransferase (1-18:1, 2-18:1, 3-18:0), ER membrane (arm) | stearoyl-CoA + diglyceride (1-18:1, 2-18:1) -> pmet_r_2391 | endoplasmic reticulum membrane | - | ARE1 or ARE2 or DGA1 | -
diacylglycerol acyltransferase (1-18:1, 2-18:1, 3-18:0), ER membrane (No1) | 2.69e-08 prot_P25628 [cytoplasm] + pmet_r_2391 [endoplasmic reticulum membrane] -> coenzyme A [endoplasmic reticulum membrane] + triglyceride (1-18:1, 2-18:1, 3-18:0) [endoplasmic reticulum membrane] | several | - | ARE1 | -
diacylglycerol acyltransferase (1-18:1, 2-18:1, 3-18:0), ER membrane (No2) | 2.69e-08 prot_P53629 [cytoplasm] + pmet_r_2391 [endoplasmic reticulum membrane] -> coenzyme A [endoplasmic reticulum membrane] + triglyceride (1-18:1, 2-18:1, 3-18:0) [endoplasmic reticulum membrane] | several | - | ARE2 | -
diacylglycerol acyltransferase (1-18:1, 2-18:1, 3-18:0), ER membrane (No3) | 0.00030193 prot_Q08650 [cytoplasm] + pmet_r_2391 [endoplasmic reticulum membrane] -> coenzyme A [endoplasmic reticulum membrane] + triglyceride (1-18:1, 2-18:1, 3-18:0) [endoplasmic reticulum membrane] | several | - | DGA1 | -
ergosteryl ester hydrolase (16:1), lipid particle (arm) | ergosteryl palmitoleate + H2O -> pmet_r_3252 | lipid particle | - | TGL1 or YEH1 | -
ergosteryl ester hydrolase (16:1), lipid particle (No1) | pmet_r_3252 [lipid particle] + 0.079365 prot_P34163 [cytoplasm] -> ergosterol [lipid particle] + H+ [lipid particle] + palmitoleate [lipid particle] | several | - | TGL1 | -
ergosteryl ester hydrolase (16:1), lipid particle (No2) | pmet_r_3252 [lipid particle] + 0.079365 prot_Q07804 [cytoplasm] -> ergosterol [lipid particle] + H+ [lipid particle] + palmitoleate [lipid particle] | several | - | YEH1 | -
ergosteryl ester hydrolase (18:1), lipid particle (arm) | H2O + ergosteryl oleate -> pmet_r_3253 | lipid particle | - | TGL1 or YEH1 | -
ergosteryl ester hydrolase (18:1), lipid particle (No1) | 0.079365 prot_P34163 [cytoplasm] + pmet_r_3253 [lipid particle] -> ergosterol [lipid particle] + H+ [lipid particle] + oleate [lipid particle] | several | - | TGL1 | -
ergosteryl ester hydrolase (18:1), lipid particle (No2) | 0.079365 prot_Q07804 [cytoplasm] + pmet_r_3253 [lipid particle] -> ergosterol [lipid particle] + H+ [lipid particle] + oleate [lipid particle] | several | - | YEH1 | -
TAG lipase (1-16:0, 2-16:1, 3-16:0), lipid particle (arm) | triglyceride (1-16:0, 2-16:1, 3-16:0) + H2O -> pmet_r_3264 | lipid particle | - | LDH1 or TGL4 or TGL3 or TGL5 or ATG15 | -
TAG lipase (1-16:0, 2-16:1, 3-16:0), lipid particle (No1) | pmet_r_3264 [lipid particle] + 2.2584e-05 prot_P38139 [cytoplasm] -> H+ [lipid particle] + palmitate [lipid particle] + diglyceride (1-16:0, 2-16:1) [lipid particle] | several | - | LDH1 | -
TAG lipase (1-16:0, 2-16:1, 3-16:0), lipid particle (No2) | 2.2584e-05 prot_P36165 [cytoplasm] + pmet_r_3264 [lipid particle] -> H+ [lipid particle] + palmitate [lipid particle] + diglyceride (1-16:0, 2-16:1) [lipid particle] | several | - | TGL4 | -
TAG lipase (1-16:0, 2-16:1, 3-16:0), lipid particle (No3) | pmet_r_3264 [lipid particle] + 2.2584e-05 prot_P40308 [cytoplasm] -> H+ [lipid particle] + palmitate [lipid particle] + diglyceride (1-16:0, 2-16:1) [lipid particle] | several | - | TGL3 | -
TAG lipase (1-16:0, 2-16:1, 3-16:0), lipid particle (No4) | 2.2584e-05 prot_Q12043 [cytoplasm] + pmet_r_3264 [lipid particle] -> H+ [lipid particle] + palmitate [lipid particle] + diglyceride (1-16:0, 2-16:1) [lipid particle] | several | - | TGL5 | -
TAG lipase (1-16:0, 2-16:1, 3-16:0), lipid particle (No5) | pmet_r_3264 [lipid particle] + 2.2584e-05 prot_P25641 [cytoplasm] -> H+ [lipid particle] + palmitate [lipid particle] + diglyceride (1-16:0, 2-16:1) [lipid particle] | several | - | ATG15 | -
TAG lipase (1-16:0, 2-16:1, 3-16:1), lipid particle (arm) | triglyceride (1-16:0, 2-16:1, 3-16:1) + H2O -> pmet_r_3265 | lipid particle | - | LDH1 or TGL4 or TGL3 or TGL5 | -
TAG lipase (1-16:0, 2-16:1, 3-16:1), lipid particle (No1) | 2.2584e-05 prot_P38139 [cytoplasm] + pmet_r_3265 [lipid particle] -> H+ [lipid particle] + palmitoleate [lipid particle] + diglyceride (1-16:0, 2-16:1) [lipid particle] | several | - | LDH1 | -
TAG lipase (1-16:0, 2-16:1, 3-16:1), lipid particle (No2) | 2.2584e-05 prot_P36165 [cytoplasm] + pmet_r_3265 [lipid particle] -> H+ [lipid particle] + palmitoleate [lipid particle] + diglyceride (1-16:0, 2-16:1) [lipid particle] | several | - | TGL4 | -
TAG lipase (1-16:0, 2-16:1, 3-16:1), lipid particle (No3) | 2.2584e-05 prot_P40308 [cytoplasm] + pmet_r_3265 [lipid particle] -> H+ [lipid particle] + palmitoleate [lipid particle] + diglyceride (1-16:0, 2-16:1) [lipid particle] | several | - | TGL3 | -
TAG lipase (1-16:0, 2-16:1, 3-16:1), lipid particle (No4) | 2.2584e-05 prot_Q12043 [cytoplasm] + pmet_r_3265 [lipid particle] -> H+ [lipid particle] + palmitoleate [lipid particle] + diglyceride (1-16:0, 2-16:1) [lipid particle] | several | - | TGL5 | -
TAG lipase (1-16:0, 2-16:1, 3-18:0), lipid particle (arm) | triglyceride (1-16:0, 2-16:1, 3-18:0) + H2O -> pmet_r_3266 | lipid particle | - | LDH1 or TGL4 or TGL3 or TGL5 | -
TAG lipase (1-16:0, 2-16:1, 3-18:0), lipid particle (No1) | 2.2584e-05 prot_P38139 [cytoplasm] + pmet_r_3266 [lipid particle] -> H+ [lipid particle] + stearate [lipid particle] + diglyceride (1-16:0, 2-16:1) [lipid particle] | several | - | LDH1 | -
TAG lipase (1-16:0, 2-16:1, 3-18:0), lipid particle (No2) | 2.2584e-05 prot_P36165 [cytoplasm] + pmet_r_3266 [lipid particle] -> H+ [lipid particle] + stearate [lipid particle] + diglyceride (1-16:0, 2-16:1) [lipid particle] | several | - | TGL4 | -
TAG lipase (1-16:0, 2-16:1, 3-18:0), lipid particle (No3) | 2.2584e-05 prot_P40308 [cytoplasm] + pmet_r_3266 [lipid particle] -> H+ [lipid particle] + stearate [lipid particle] + diglyceride (1-16:0, 2-16:1) [lipid particle] | several | - | TGL3 | -
TAG lipase (1-16:0, 2-16:1, 3-18:0), lipid particle (No4) | 2.2584e-05 prot_Q12043 [cytoplasm] + pmet_r_3266 [lipid particle] -> H+ [lipid particle] + stearate [lipid particle] + diglyceride (1-16:0, 2-16:1) [lipid particle] | several | - | TGL5 | -
TAG lipase (1-16:0, 2-16:1, 3-18:1), lipid particle (arm) | triglyceride (1-16:0, 2-16:1, 3-18:1) + H2O -> pmet_r_3267 | lipid particle | - | LDH1 or TGL4 or TGL3 or TGL5 | -
TAG lipase (1-16:0, 2-16:1, 3-18:1), lipid particle (No1) | 2.2584e-05 prot_P38139 [cytoplasm] + pmet_r_3267 [lipid particle] -> H+ [lipid particle] + oleate [lipid particle] + diglyceride (1-16:0, 2-16:1) [lipid particle] | several | - | LDH1 | -
TAG lipase (1-16:0, 2-16:1, 3-18:1), lipid particle (No2) | 2.2584e-05 prot_P36165 [cytoplasm] + pmet_r_3267 [lipid particle] -> H+ [lipid particle] + oleate [lipid particle] + diglyceride (1-16:0, 2-16:1) [lipid particle] | several | - | TGL4 | -
TAG lipase (1-16:0, 2-16:1, 3-18:1), lipid particle (No3) | 2.2584e-05 prot_P40308 [cytoplasm] + pmet_r_3267 [lipid particle] -> H+ [lipid particle] + oleate [lipid particle] + diglyceride (1-16:0, 2-16:1) [lipid particle] | several | - | TGL3 | -
TAG lipase (1-16:0, 2-16:1, 3-18:1), lipid particle (No4) | 2.2584e-05 prot_Q12043 [cytoplasm] + pmet_r_3267 [lipid particle] -> H+ [lipid particle] + oleate [lipid particle] + diglyceride (1-16:0, 2-16:1) [lipid particle] | several | - | TGL5 | -
TAG lipase (1-16:1, 2-16:1, 3-16:0), lipid particle (arm) | triglyceride (1-16:1, 2-16:1, 3-16:0) + H2O -> pmet_r_3268 | lipid particle | - | LDH1 or TGL4 or TGL3 or TGL5 | -
TAG lipase (1-16:1, 2-16:1, 3-16:0), lipid particle (No1) | 2.2584e-05 prot_P38139 [cytoplasm] + pmet_r_3268 [lipid particle] -> H+ [lipid particle] + palmitate [lipid particle] + diglyceride (1-16:1, 2-16:1) [lipid particle] | several | - | LDH1 | -

Subsystem: Steroid biosynthesis